AGORA2 Escherichia coli KTE98: Galactose metabolism
Organism: Escherichia coli KTE98
15 reactions and 26 genes.

reaction | equation | compartment | EC | gene rule | PMID
galactose-6-phosphate isomerase | 6-Phospho-D-galactose ⇌ D-Tagatose 6-phosphate | cytosol | 5.3.1.26 | WP_016242738.1 or A1WI_RS21170 | -
Galactitol-1-phosphate dehydrogenase | Galactitol 1-phosphate + NAD+ ⇌ H+ + NADH + D-Tagatose 6-phosphate | cytosol | 1.1.1.251 | (A1WI_RS03620 or WP_000844196.1) or (A1WI_RS03620 or WP_000844196.1) | -
galactonate dehydratase | D-Galactonate → 2-Dehydro-3-deoxy-D-galactonate + H2O | cytosol | 4.2.1.6 | A1WI_RS17780 or A1WI_RS17780 | -
2-dehydro-3-deoxygalactonokinase | 2-Dehydro-3-deoxy-D-galactonate + ATP → 2-Dehydro-3-deoxy-D-galactonate 6-phosphate + ADP + H+ | cytosol | 2.7.1.58 | A1WI_RS18600 or A1WI_RS17800 | -
2-dehydro-3-deoxy-6-phosphogalactonate aldolase | 2-Dehydro-3-deoxy-D-galactonate 6-phosphate ⇌ Glyceraldehyde 3-phosphate + Pyruvate | cytosol | 4.1.2.21 | (A1WI_RS17785 or A1WI_RS18595) or A1WI_RS14515 | -
Tagatose-bisphosphate aldolase | D-Tagatose 1,6-biphosphate ⇌ Dihydroxyacetone phosphate + Glyceraldehyde 3-phosphate | cytosol | 4.1.2.40 | A1WI_RS14915 | -
galactitol-1-phosphate:NAD+ oxidoreductase | Galactitol 1-phosphate + NAD+ ⇌ L-Tagatose 6-phosphate + NADH | cytosol | - | WP_000844196.1 or A1WI_RS03620 | -
3-Ketolactose galactohydrolase | 3-Ketolactose + H2O ⇌ 3-Keto-beta-D-galactose + beta D-glucose | cytosol | - | A1WI_RS00270 or A1WI_RS00665 or WP_001031684.1 or WP_016235505.1 | -
b-galactosidase | H2O + Lactose → D-Galactose + D-glucose | cytosol | 3.2.1.23 | (A1WI_RS00270 or WP_016235505.1 or WP_001031684.1 or A1WI_RS00665) or (A1WI_RS00270 or WP_016235505.1 or WP_001031684.1 or A1WI_RS00665) | -
Galactokinase | ATP + D-Galactose → ADP + D-galactopyranose 1-phosphate + H+ | cytosol | 2.7.1.6 | WP_000053406.1 or A1WI_RS02740 | -
Galactose-1-Phosphate Uridylyltransferase | D-galactopyranose 1-phosphate + H+ + UTP ⇌ Diphosphate + UDP-D-galactose(2-) | cytosol | 2.7.7.10, 2.7.7.64 | WP_016243294.1 or A1WI_RS02745 | -
UDPglucose 4-Epimerase | UDPglucose ⇌ UDP-D-galactose(2-) | cytosol | 5.1.3.2 | A1WI_RS02750 or WP_001265443.1 | -
UDPglucose-Hexose-1-Phosphate Uridylyltransferase | D-galactopyranose 1-phosphate + UDPglucose ⇌ D-Glucose 1-phosphate + UDP-D-galactose(2-) | cytosol | 2.7.7.12 | - | -
UTP-Glucose-1-Phosphate Uridylyltransferase | D-Glucose 1-phosphate + H+ + UTP ⇌ Diphosphate + UDPglucose | cytosol | 2.7.7.9 | WP_000183060.1 or A1WI_RS07835 or WP_000718991.1 or A1WI_RS03850 | -
1,4-Lactone hydroxyacylhydrolase | 1,4-Lactone + H2O ⇌ 4-Hydroxyacid + H+ | cytosol | - | WP_000635545.1 | -